# De Novo Triacylglycerol Biosynthesis TG(i-22:0/21:0/a-21:0) (SMP0041885, PW042789)

Organism: Homo sapiens
Category: Metabolic

## Steps
1. NADH + Dihydroxyacetone phosphate + Hydrogen Ion => NAD + Glycerol 3-phosphate; catalyst: Glycerol-3-phosphate dehydrogenase [NAD(+)], cytoplasmic (GPD1)
2. Isodocosanoyl-CoA + Glycerol 3-phosphate => Coenzyme A + LPA(i-22:0/0:0); catalyst: Glycerol-3-phosphate acyltransferase 1, mitochondrial (GPAM)
3. Heneicosanoyl-CoA + LPA(i-22:0/0:0) => Coenzyme A + PA(i-22:0/21:0); catalyst: 1-acyl-sn-glycerol-3-phosphate acyltransferase alpha (AGPAT1)
4. Water + PA(i-22:0/21:0) => DG(i-22:0/21:0/0:0) + Phosphate; catalyst: Phosphatidate phosphatase LPIN1 (LPIN1)
5. Anteisoheneicosanoyl-CoA + DG(i-22:0/21:0/0:0) => Coenzyme A + TG(i-22:0/21:0/a-21:0); catalyst: Diacylglycerol O-acyltransferase 1 (DGAT1)

## Linked pathways
Glycolysis via Dihydroxyacetone phosphate

## Proteins
Glycerol-3-phosphate acyltransferase 1, mitochondrial (GPAM, Q9HCL2); Glycerol-3-phosphate dehydrogenase [NAD(+)], cytoplasmic (GPD1, P21695); 1-acyl-sn-glycerol-3-phosphate acyltransferase alpha (AGPAT1, Q99943); Diacylglycerol O-acyltransferase 1 (DGAT1, O75907); Phosphatidate phosphatase LPIN1 (LPIN1, Q14693)

## Metabolites
Anteisoheneicosanoyl-CoA; Coenzyme A; DG(i-22:0/21:0/0:0); Dihydroxyacetone phosphate; Glycerol 3-phosphate; Heneicosanoyl-CoA; Hydrogen Ion; Isodocosanoyl-CoA; LPA(i-22:0/0:0); NAD; NADH; PA(i-22:0/21:0); Phosphate; TG(i-22:0/21:0/a-21:0); Water

## Summary
A triglyceride (TG, triacylglycerol, TAG, or triacylglyceride) is an ester derived from glycerol and three fatty acids. Triglycerides are the main constituents of body fat in humans and other animals, as well as vegetable fat. They are also present in the blood to enable the bidirectional transference of adipose fat and blood glucose from the liver, and are a major component of human skin oils. (Wikipedia) De novo biosynthesis of triglycerides is also known as the phosphatidic acid pathway, and it is mainly associated with the liver and adipose tissue. All membrane-localized enzymes are coloured dark green in the image. First, dihydroxyacetone phosphate (or glycerone phosphate) from glycolysis is used by the cytosolic enzyme glycerol-3-phosphate dehydrogenase [NAD(+)] to synthesize sn-glycerol 3-phosphate. Second, the mitochondrial outer membrane enzyme glycerol-3-phosphate acyltransferase esterifies an acyl-group to the sn-1 position of sn-glycerol 3-phosphate to form 1-acyl-sn-glycerol 3-phosphate (lysophosphatidic acid or LPA). The next three steps are localized to the endoplasmic reticulum membrane. The enzyme 1-acyl-sn-glycerol-3-phosphate acyltransferase converts LPA into phosphatidic acid (1,2-diacyl-sn-glycerol 3-phosphate) by esterifying an acyl-group to the sn-2 position of the glycerol backbone. Next, magnesium-dependent phosphatidate phosphatase catalyzes the conversion of phosphatidic acid into diacylglycerol. Last, the enzyme diacylglycerol O-acyltransferase synthesizes triacylglycerol from diacylglycerol and a fatty acyl-CoA.

## References
PMID 18238778, PMID 21873652, PMID 16214399, PMID 8944226, PMID 24549054, PMID 7772607, PMID 14702039, PMID 17974005